Alanine and aspartate metabolism in an organism or community that the file does not name
Subsystem of iCZ946 (ecunha1996/model_analysis), a genome-scale metabolic model of an organism or community that the file does not name. It holds 21 reactions and 19 genes.

1. alanine aminotransferase, mitochondrial (AAT), EC 2.6.1.2
   2-Oxoglutarate + L-Alanine <-> L-Glutamate + Pyruvate  (mitochondrion)
   Genes: maker_Scaffold_234-augustus-gene-0.195

2. aspartate aminotransferase, mitochondrial (ASPATm), EC 2.6.1.1
   2-Oxoglutarate + L-Aspartate <-> L-Glutamate + Oxaloacetate  (mitochondrion)
   Genes: maker_Scaffold_1084-augustus-gene-0.39

3. pyruvate dehydrogenase (lipoamide), mitochondrial irreversible (PDHam1mi), EC 1.2.4.1, 2.2.1.6, 4.1.1.1
   H+ + Pyruvate + Thiamine diphosphate -> 2-(alpha-Hydroxyethyl)thiamine diphosphate + CO2  (mitochondrion)
   Genes: maker_Scaffold_69-augustus-gene-0.78 and maker_Scaffold_921-snap-gene-0.29

4. Pyruvate dehydrogenase (lipoamide), mitochondrial irreversible (PDHam2mi), EC 1.2.4.1, 2.2.1.6, 4.1.1.1
   2-(alpha-Hydroxyethyl)thiamine diphosphate + Lipoamide -> S-Acetyldihydrolipoamide + Thiamine diphosphate  (mitochondrion)
   Genes: maker_Scaffold_69-augustus-gene-0.78 and maker_Scaffold_921-snap-gene-0.29

5. pyruvate dehydrogenase (dihydrolipoamide acetyltransferase) (PDHe2r), EC 2.3.1.12
   S-Acetyldihydrolipoamide + CoA <-> Acetyl-CoA + Dihydrolipoamide  (mitochondrion)
   Genes: (maker_Scaffold_224-snap-gene-0.66) or (augustus_masked_Scaffold_3180-abinit-gene-0.0) or (maker_Scaffold_635-augustus-gene-0.162)

6. alanine---tRNA ligase (ALATL), EC 6.1.1.7
   L-Alanine + ATP + tRNA(Ala) -> L-Alanyl-tRNA(Ala) + AMP + 2 H+ + Diphosphate  (mitochondrion)

7. asparagine---tRNA ligase (ASNTL), EC 6.1.1.22
   L-Asparagine + ATP + tRNA(Asn) -> AMP + L-Asparaginyl-tRNA(Asn) + Diphosphate  (mitochondrion)
   Genes: maker_Scaffold_920-augustus-gene-0.48

8. L-aspartate oxidase (ASPO), EC 1.4.3.16
   L-Aspartate + H2O + O2 -> Hydrogen peroxide + Ammonium + Oxaloacetate  (cytoplasm)
   Genes: maker_Scaffold_1512-augustus-gene-0.87

9. L-aspartate oxidase, mitochondria (ASPOm), EC 1.4.3.16
   L-Aspartate + H2O + O2 -> Hydrogen peroxide + Ammonium + Oxaloacetate  (mitochondrion)
   Genes: maker_Scaffold_1512-augustus-gene-0.87

10. aspartate---tRNA ligase (ASPTL), EC 6.1.1.12
   L-Aspartate + ATP + tRNA(Asp) -> AMP + L-Aspartyl-tRNA(Asp) + H+ + Diphosphate  (mitochondrion)
   Genes: (maker_Scaffold_89-snap-gene-0.166) or (maker_Scaffold_651-augustus-gene-0.147)

11. alanine---glyoxylate aminotransferase (AGAT), EC 2.6.1.44
   L-Alanine + Glyoxylate -> Glycine + Pyruvate  (mitochondrion)
   Genes: maker_Scaffold_649-augustus-gene-0.56

12. alanine---glyoxylate aminotransferase, glyoxysome (AGATx), EC 2.6.1.44
   L-Alanine + Glyoxylate -> Glycine + Pyruvate  (glyoxysome)
   Genes: maker_Scaffold_649-augustus-gene-0.56

13. aspartate aminotransferase, chloroplast (ASPATh), EC 2.6.1.1
   2-Oxoglutarate + L-Aspartate <-> L-Glutamate + Oxaloacetate  (chloroplast)
   Genes: maker_Scaffold_1084-augustus-gene-0.39

14. asparagine synthase (glutamine-hydrolysing) (ASPS), EC 6.3.5.4
   L-Aspartate + ATP + L-Glutamine + H2O -> AMP + L-Asparagine + L-Glutamate + H+ + Diphosphate  (cytoplasm)
   Genes: maker_Scaffold_779-augustus-gene-0.74

15. asparaginase (ASPSE), EC 3.5.1.1
   L-Asparagine + H+ + H2O -> L-Aspartate + Ammonium  (glyoxysome)
   Genes: maker_Scaffold_459-snap-gene-0.212

16. L-glutamine:pyruvate aminotransferase (gpamiCv), EC 2.6.1.15
   L-Glutamine + Pyruvate <-> 2oglutm + ala-L  (chloroplast)
   Genes: genemark_Scaffold_44-abinit-gene-0.28

17. 2-oxoglutaramate amidohydrolase (2ogtmhCv), EC 3.5.1.3
   H2O + 2oglutm -> Ammonium + 2-Oxoglutarate  (chloroplast)
   Genes: maker_Scaffold_1288-snap-gene-0.24

18. pyruvate dehydrogenase (acetyl-transferring) (PDHam1hi), EC 1.2.4.1, 2.2.1.6, 4.1.1.1
   H+ + Pyruvate + Thiamine diphosphate -> 2-(alpha-Hydroxyethyl)thiamine diphosphate + CO2  (chloroplast)
   Genes: maker_Scaffold_176-augustus-gene-0.194 and genemark_Scaffold_484-abinit-gene-0.7

19. Pyruvate dehydrogenase (lipoamide), chloroplast irreversible (PDHam2hi), EC 1.2.4.1, 2.2.1.6, 4.1.1.1
   2-(alpha-Hydroxyethyl)thiamine diphosphate + Lipoamide -> S-Acetyldihydrolipoamide + Thiamine diphosphate  (chloroplast)
   Genes: maker_Scaffold_176-augustus-gene-0.194 and genemark_Scaffold_484-abinit-gene-0.7

20. pyruvate dehydrogenase (dihydrolipoamide acetyltransferase), chloroplast (PDHe2hr), EC 2.3.1.12
   S-Acetyldihydrolipoamide + CoA <-> Acetyl-CoA + Dihydrolipoamide  (chloroplast)
   Genes: (maker_Scaffold_224-snap-gene-0.66) or (augustus_masked_Scaffold_3180-abinit-gene-0.0) or (maker_Scaffold_635-augustus-gene-0.162)

21. dihydrolipoamide dehydrogenase (E3), chloroplast (PDHe3hr), EC 1.8.1.4
   Dihydrolipoamide + NAD+ <-> H+ + Lipoamide + NADH  (chloroplast)
   Genes: maker_Scaffold_69-snap-gene-0.89